Terpenoid backbone biosynthesis in Streptococcus pyogenes MGAS9429
Subsystem of AGORA 1.03 Streptococcus pyogenes MGAS9429, a genome-scale metabolic model of Streptococcus pyogenes MGAS9429. It holds 11 reactions and 3 genes.

1. 1-deoxy-D-xylulose 5-phosphate synthase (DXPS), EC 2.2.1.7
   Glyceraldehyde 3-phosphate + H+ + pyruvate → CO2 + 1-deoxy-D-xylulose 5-phosphate  (cytosol)

2. 1-deoxy-D-xylulose reductoisomerase (DXPRIi), EC 1.1.1.267
   1-deoxy-D-xylulose 5-phosphate + H+ + NADPH → 2-C-methyl-D-erythritol 4-phosphate + NADP+  (cytosol)

3. 2-C-methyl-D-erythritol 4-phosphate cytidylyltransferase (MEPCT), EC 2.7.7.60
   2-C-methyl-D-erythritol 4-phosphate + CTP + H+ → 4-(cytidine 5-diphospho)-2-C-methyl-D-erythritol + Diphosphate  (cytosol)

4. 4-(cytidine 5-diphospho)-2-C-methyl-D-erythritol kinase (CDPMEK), EC 2.7.1.148
   4-(cytidine 5-diphospho)-2-C-methyl-D-erythritol + ATP → 2-phospho-4-(cytidine 5-diphospho)-2-C-methyl-D-erythritol + ADP + H+  (cytosol)
   Genes: g.1107.peg.1582 or g.1107.peg.1492

5. 2-C-methyl-D-erythritol 2,4-cyclodiphosphate synthase (MECDPS), EC 4.6.1.12
   2-phospho-4-(cytidine 5-diphospho)-2-C-methyl-D-erythritol → 2-C-methyl-D-erythritol 2,4-cyclodiphosphate + CMP  (cytosol)

6. 2C-methyl-D-erythritol 2,4 cyclodiphosphate dehydratase (MECDPDH2)
   2-C-methyl-D-erythritol 2,4-cyclodiphosphate + NADH → 1-hydroxy-2-methyl-2-(E)-butenyl 4-diphosphate + H2O + NAD+  (cytosol)

7. 1-hydroxy-2-methyl-2-(E)-butenyl 4-diphosphate reductase (dmpp) (DMPPS), EC 1.17.1.2
   1-hydroxy-2-methyl-2-(E)-butenyl 4-diphosphate + H+ + NADH → Dimethylallyl diphosphate + H2O + NAD+  (cytosol)

8. geranylgeranyltranstransferase (GGTT), EC 2.5.1.81
   2-trans,6-trans,10-trans-geranylgeranyl diphosphate(3-) + Isopentenyl diphosphate → all-trans-Pentaprenyl diphosphate + Diphosphate  (cytosol)
   Genes: g.1107.peg.705

9. trans-pentaprenyltranstransferase (PPTT), EC 2.5.1.-
   Isopentenyl diphosphate + all-trans-Pentaprenyl diphosphate → all-trans-Hexaprenyl diphosphate + Diphosphate  (cytosol)
   Genes: g.1107.peg.705

10. trans-hexaprenyltranstransferase (HEXTT), EC 2.5.1.-
   all-trans-Hexaprenyl diphosphate + Isopentenyl diphosphate → all-trans-Heptaprenyl diphosphate + Diphosphate  (cytosol)
   Genes: g.1107.peg.705

11. all-trans-Heptaprenyltransferase (HETT)
   all-trans-Heptaprenyl diphosphate + Isopentenyl diphosphate → all-trans-Octaprenyl diphosphate + Diphosphate  (cytosol)
   Genes: g.1107.peg.705